SRR9206426.asm1 (Gibbons-Lab/2021_microbiome_course_data): Transport, Inner Membrane (part 2 of 2)
Organism: an organism or community that the file does not name
209 reactions and 78 genes.
The model file names no subsystems; reactions are grouped by the subsystem or pathway that their identifiers have in BiGG, VMH, KEGG or MetaCyc, so a group may be only a fragment of its pathway.

reaction | equation | compartment | EC | gene rule | PMID
Passive diffusion | M-Xylene [periplasm] <-> M-Xylene [cytosol] | several | - | - | -
Nitrogen exchange, diffusion (periplasm) | Nitrogen [periplasm] <-> Nitrogen [cytosol] | several | - | - | -
Ammonia transport out via proton antiport | H+ [periplasm] + Ammonium [cytosol] -> H+ [cytosol] + Ammonium [periplasm] | several | - | k141_15_59 | -
Nickel transport out via antiport (periplasm) | H+ [periplasm] + Potassium [periplasm] + Nickel [cytosol] -> H+ [cytosol] + Potassium [cytosol] + Nickel [periplasm] | several | - | k141_18_15 or (k141_18_14 and k141_18_15) | -
Nitrate transport via ABC system (periplasm) | ATP [cytosol] + H2O [cytosol] + Nitrate [periplasm] -> ADP [cytosol] + H+ [cytosol] + Nitrate [cytosol] + Phosphate [cytosol] | several | 3.6.3.26 | k141_42_5 or k141_47_13 or (k141_42_5 and k141_4_124) | -
Ornithine transport via ABC system (periplasm) | ATP [cytosol] + H2O [cytosol] + Ornithine [periplasm] -> ADP [cytosol] + H+ [cytosol] + Ornithine [cytosol] + Phosphate [cytosol] | several | 3.6.3.21 | k141_35_371 | -
Phosphatidate transport via ABC system (n-C12:0, periplasm) | ATP [cytosol] + H2O [cytosol] + 1,2-didodecanoyl-sn-glycerol 3-phosphate [cytosol] -> ADP [cytosol] + H+ [cytosol] + 1,2-didodecanoyl-sn-glycerol 3-phosphate [periplasm] + Phosphate [cytosol] | several | - | k141_35_349 | -
Phosphatidate transport via ABC system (n-C14:0, periplasm) | ATP [cytosol] + H2O [cytosol] + 1,2-ditetradecanoyl-sn-glycerol 3-phosphate [cytosol] -> ADP [cytosol] + H+ [cytosol] + 1,2-ditetradecanoyl-sn-glycerol 3-phosphate [periplasm] + Phosphate [cytosol] | several | - | k141_35_349 | -
Phosphatidate transport via ABC system (n-C14:1, periplasm) | ATP [cytosol] + H2O [cytosol] + 1,2-ditetradec-7-enoyl-sn-glycerol 3-phosphate [cytosol] -> ADP [cytosol] + H+ [cytosol] + 1,2-ditetradec-7-enoyl-sn-glycerol 3-phosphate [periplasm] + Phosphate [cytosol] | several | - | k141_35_349 | -
Phosphatidate transport via ABC system (n-C16:0, periplasm) | ATP [cytosol] + H2O [cytosol] + 1,2-dihexadecanoyl-sn-glycerol 3-phosphate [cytosol] -> ADP [cytosol] + H+ [cytosol] + 1,2-dihexadecanoyl-sn-glycerol 3-phosphate [periplasm] + Phosphate [cytosol] | several | - | k141_35_349 | -
Phosphatidate transport via ABC system (n-C16:1, periplasm) | ATP [cytosol] + H2O [cytosol] + 1,2-dihexadec-9-enoyl-sn-glycerol 3-phosphate [cytosol] -> ADP [cytosol] + H+ [cytosol] + 1,2-dihexadec-9-enoyl-sn-glycerol 3-phosphate [periplasm] + Phosphate [cytosol] | several | - | k141_35_349 | -
Phosphatidate transport via ABC system (n-C18:0, periplasm) | ATP [cytosol] + H2O [cytosol] + 1,2-dioctadecanoyl-sn-glycerol 3-phosphate [cytosol] -> ADP [cytosol] + H+ [cytosol] + 1,2-dioctadecanoyl-sn-glycerol 3-phosphate [periplasm] + Phosphate [cytosol] | several | - | k141_35_349 | -
Phosphatidate transport via ABC system (n-C18:1, periplasm) | ATP [cytosol] + H2O [cytosol] + 1,2-dioctadec-11-enoyl-sn-glycerol 3-phosphate [cytosol] -> ADP [cytosol] + H+ [cytosol] + 1,2-dioctadec-11-enoyl-sn-glycerol 3-phosphate [periplasm] + Phosphate [cytosol] | several | - | k141_35_349 | -
Phosphatidylethanolamine transport via ABC system (n-C12:0, periplasm) | ATP [cytosol] + H2O [cytosol] + Phosphatidylethanolamine (didodecanoyl, n-C12:0) [cytosol] -> ADP [cytosol] + H+ [cytosol] + Phosphatidylethanolamine (didodecanoyl, n-C12:0) [periplasm] + Phosphate [cytosol] | several | - | k141_35_349 | -
Phosphatidylethanolamine transport via ABC system (n-C14:0, periplasm) | ATP [cytosol] + H2O [cytosol] + Phosphatidylethanolamine (ditetradecanoyl, n-C14:0) [cytosol] -> ADP [cytosol] + H+ [cytosol] + Phosphatidylethanolamine (ditetradecanoyl, n-C14:0) [periplasm] + Phosphate [cytosol] | several | - | k141_35_349 | -
Phosphatidylethanolamine transport via ABC system (n-C14:1, periplasm) | ATP [cytosol] + H2O [cytosol] + Phosphatidylethanolamine (ditetradec-7-enoyl, n-C14:1) [cytosol] -> ADP [cytosol] + H+ [cytosol] + Phosphatidylethanolamine (ditetradec-7-enoyl, n-C14:1) [periplasm] + Phosphate [cytosol] | several | - | k141_35_349 | -
Phosphatidylethanolamine transport via ABC system (n-C16:1, periplasm) | ATP [cytosol] + H2O [cytosol] + Phosphatidylethanolamine (dihexadec-9enoyl, n-C16:1) [cytosol] -> ADP [cytosol] + H+ [cytosol] + Phosphatidylethanolamine (dihexadec-9enoyl, n-C16:1) [periplasm] + Phosphate [cytosol] | several | - | k141_35_349 | -
Phosphatidylethanolamine transport via ABC system (n-C18:0, periplasm) | ATP [cytosol] + H2O [cytosol] + Phosphatidylethanolamine (dioctadecanoyl, n-C18:0) [cytosol] -> ADP [cytosol] + H+ [cytosol] + Phosphatidylethanolamine (dioctadecanoyl, n-C18:0) [periplasm] + Phosphate [cytosol] | several | - | k141_35_349 | -
Phosphatidylethanolamine transport via ABC system (n-C18:1, periplasm) | ATP [cytosol] + H2O [cytosol] + Phosphatidylethanolamine (dioctadec-11-enoyl, n-C18:1) [cytosol] -> ADP [cytosol] + H+ [cytosol] + Phosphatidylethanolamine (dioctadec-11-enoyl, n-C18:1) [periplasm] + Phosphate [cytosol] | several | - | k141_35_349 | -
Phosphatidylglycerol transport via ABC system (n-C12:0, periplasm) | ATP [cytosol] + H2O [cytosol] + Phosphatidylglycerol (didodecanoyl, n-C12:0) [cytosol] -> ADP [cytosol] + H+ [cytosol] + Phosphatidylglycerol (didodecanoyl, n-C12:0) [periplasm] + Phosphate [cytosol] | several | - | k141_35_349 | -
Phosphatidylglycerol transport via ABC system (n-C14:0, periplasm) | ATP [cytosol] + H2O [cytosol] + Phosphatidylglycerol (ditetradecanoyl, n-C14:0) [cytosol] -> ADP [cytosol] + H+ [cytosol] + Phosphatidylglycerol (ditetradecanoyl, n-C14:0) [periplasm] + Phosphate [cytosol] | several | - | k141_35_349 | -
Phosphatidylglycerol transport via ABC system (n-C14:1, periplasm) | ATP [cytosol] + H2O [cytosol] + Phosphatidylglycerol (ditetradec-7-enoyl, n-C14:1) [cytosol] -> ADP [cytosol] + H+ [cytosol] + Phosphatidylglycerol (ditetradec-7-enoyl, n-C14:1) [periplasm] + Phosphate [cytosol] | several | - | k141_35_349 | -
Phosphatidylglycerol transport via ABC system (n-C16:0, periplasm) | ATP [cytosol] + H2O [cytosol] + Phosphatidylglycerol (dihexadecanoyl, n-C16:0) [cytosol] -> ADP [cytosol] + H+ [cytosol] + Phosphatidylglycerol (dihexadecanoyl, n-C16:0) [periplasm] + Phosphate [cytosol] | several | - | k141_35_349 | -
Phosphatidylglycerol transport via ABC system (n-C16:1, periplasm) | ATP [cytosol] + H2O [cytosol] + Phosphatidylglycerol (dihexadec-9-enoyl, n-C16:1) [cytosol] -> ADP [cytosol] + H+ [cytosol] + Phosphatidylglycerol (dihexadec-9-enoyl, n-C16:1) [periplasm] + Phosphate [cytosol] | several | - | k141_35_349 | -
Phosphatidylglycerol transport via ABC system (n-C18:0, periplasm) | ATP [cytosol] + H2O [cytosol] + Phosphatidylglycerol (dioctadecanoyl, n-C18:0) [cytosol] -> ADP [cytosol] + H+ [cytosol] + Phosphatidylglycerol (dioctadecanoyl, n-C18:0) [periplasm] + Phosphate [cytosol] | several | - | k141_35_349 | -
Phosphatidylglycerol transport via ABC system (n-C18:1, periplasm) | ATP [cytosol] + H2O [cytosol] + Phosphatidylglycerol (dioctadec-11-enoyl, n-C18:1) [cytosol] -> ADP [cytosol] + H+ [cytosol] + Phosphatidylglycerol (dioctadec-11-enoyl, n-C18:1) [periplasm] + Phosphate [cytosol] | several | - | k141_35_349 | -
Phosphatidylglycerophosphate transport via ABC system (n-C12:0, periplasm) | ATP [cytosol] + H2O [cytosol] + Phosphatidylglycerophosphate (didodecanoyl, n-C12:0) [cytosol] -> ADP [cytosol] + H+ [cytosol] + Phosphatidylglycerophosphate (didodecanoyl, n-C12:0) [periplasm] + Phosphate [cytosol] | several | - | k141_35_349 | -
Phosphatidylglycerophosphate transport via ABC system (n-C14:0, periplasm) | ATP [cytosol] + H2O [cytosol] + Phosphatidylglycerophosphate (ditetradecanoyl, n-C14:0) [cytosol] -> ADP [cytosol] + H+ [cytosol] + Phosphatidylglycerophosphate (ditetradecanoyl, n-C14:0) [periplasm] + Phosphate [cytosol] | several | - | k141_35_349 | -
Phosphatidylglycerophosphate transport via ABC system (n-C14:1, periplasm) | ATP [cytosol] + H2O [cytosol] + Phosphatidylglycerophosphate (ditetradec-7-enoyl, n-C14:1) [cytosol] -> ADP [cytosol] + H+ [cytosol] + Phosphatidylglycerophosphate (ditetradec-7-enoyl, n-C14:1) [periplasm] + Phosphate [cytosol] | several | - | k141_35_349 | -
Phosphatidylglycerophosphate transport via ABC system (n-C16:0, periplasm) | ATP [cytosol] + H2O [cytosol] + Phosphatidylglycerophosphate (dihexadecanoyl, n-C16:0) [cytosol] -> ADP [cytosol] + H+ [cytosol] + Phosphatidylglycerophosphate (dihexadecanoyl, n-C16:0) [periplasm] + Phosphate [cytosol] | several | - | k141_35_349 | -
Phosphatidylglycerophosphate transport via ABC system (n-C16:1, periplasm) | ATP [cytosol] + H2O [cytosol] + Phosphatidylglycerophosphate (dihexadec-9-enoyl, n-C16:1) [cytosol] -> ADP [cytosol] + H+ [cytosol] + Phosphatidylglycerophosphate (dihexadec-9-enoyl, n-C16:1) [periplasm] + Phosphate [cytosol] | several | - | k141_35_349 | -
Phosphatidylglycerophosphate transport via ABC system (n-C18:0, periplasm) | ATP [cytosol] + H2O [cytosol] + Phosphatidylglycerophosphate (dioctadecanoyl, n-C18:0) [cytosol] -> ADP [cytosol] + H+ [cytosol] + Phosphatidylglycerophosphate (dioctadecanoyl, n-C18:0) [periplasm] + Phosphate [cytosol] | several | - | k141_35_349 | -
Phosphatidylglycerophosphate transport via ABC system (n-C18:1, periplasm) | ATP [cytosol] + H2O [cytosol] + Phosphatidylglycerophosphate (dioctadec-11-enoyl, n-C18:1) [cytosol] -> ADP [cytosol] + H+ [cytosol] + Phosphatidylglycerophosphate (dioctadec-11-enoyl, n-C18:1) [periplasm] + Phosphate [cytosol] | several | - | k141_35_349 | -
Phosphate transport in via three Na+ symporter (periplasm) | 3 Sodium [periplasm] + Phosphate [periplasm] -> 3 Sodium [cytosol] + Phosphate [cytosol] | several | - | k141_41_48 | -
Inorganic diphosphatase (one proton translocation) (periplasm) | H2O [cytosol] + Diphosphate [cytosol] -> H+ [periplasm] + 2 Phosphate [cytosol] | several | 3.6.1.1 | k141_35_383 | -
L-Prolinylglycine (Pro-Gly) transport via ABC system (periplasm) | ATP [cytosol] + H2O [cytosol] + L-Prolinylglycine [periplasm] -> ADP [cytosol] + H+ [cytosol] + Phosphate [cytosol] + L-Prolinylglycine [cytosol] | several | - | k141_26_127 | -
L-proline transport via ABC system (periplasm) | ATP [cytosol] + H2O [cytosol] + L-Proline [periplasm] -> ADP [cytosol] + H+ [cytosol] + Phosphate [cytosol] + L-Proline [cytosol] | several | - | k141_10_51 or k141_12_26 or k141_41_71 or (k141_10_51 and k141_10_52) | -
Putrescine transport via ABC system (periplasm) | ATP [cytosol] + H2O [cytosol] + Putrescine [periplasm] -> ADP [cytosol] + H+ [cytosol] + Phosphate [cytosol] + Putrescine [cytosol] | several | 3.6.3.31 | k141_3_13 or (k141_3_13 and k141_3_14) or (k141_3_13 and k141_3_15) or (k141_3_14 and k141_3_15) or (k141_3_15 and k141_4_124) or (k141_3_13 and k141_3_14 and k141_3_15) or (k141_3_14 and k141_3_15 and k141_4_124) | -
P methyltoluene passive diffusion | P-methyltoluene [periplasm] -> P-methyltoluene [cytosol] | several | - | - | -
R 3 Hydroxyphenyl acid transport diffusion C100   periplasm | 3 Hydroxy 10 phenyldecanoic acid [periplasm] <-> 3 Hydroxy 10 phenyldecanoic acid [cytosol] | several | - | - | -
R 3 Hydroxyphenyl acid transport diffusion C50   periplasm | 3 Hydroxy 5 phenylpentanoic acic [periplasm] <-> 3 Hydroxy 5 phenylpentanoic acic [cytosol] | several | - | - | -
R 3 Hydroxyphenyl acid transport diffusion C60   periplasm | 3 Hydroxy 6 phenylhexanoic acid [periplasm] <-> 3 Hydroxy 6 phenylhexanoic acid [cytosol] | several | - | - | -
R 3 Hydroxyphenyl acid transport diffusion C70   periplasm | 3 Hydroxy 7 phenylheptanoic acid [periplasm] <-> 3 Hydroxy 7 phenylheptanoic acid [cytosol] | several | - | - | -
R 3 Hydroxyphenyl acid transport diffusion C80   periplasm | 3 Hydroxy 8 phenyloctanoic acid [periplasm] <-> 3 Hydroxy 8 phenyloctanoic acid [cytosol] | several | - | - | -
R 3 Hydroxyphenyl acid transport diffusion C90   periplasm | 3 Hydroxy 9 phenylnonanoic acid [periplasm] <-> 3 Hydroxy 9 phenylnonanoic acid [cytosol] | several | - | - | -
D-ribose transport via ABC system (periplasm) | ATP [cytosol] + H2O [cytosol] + D-Ribose [periplasm] -> ADP [cytosol] + H+ [cytosol] + Phosphate [cytosol] + D-Ribose [cytosol] | several | 3.6.3.17 | k141_18_12 or k141_49_77 | -
L-rhamnose transport via proton symport (periplasm) | H+ [periplasm] + L-Rhamnose [periplasm] -> H+ [cytosol] + L-Rhamnose [cytosol] | several | - | k141_47_36 | -
Salmochelin S4 transport via ABC system periplasm | ATP [cytosol] + H2O [cytosol] + Salmochelin-S4 [cytosol] -> ADP [cytosol] + H+ [cytosol] + Phosphate [cytosol] + Salmochelin-S4 [periplasm] | several | - | k141_35_349 | -
Sulfite transport via ABC system (periplasm) | ATP [cytosol] + H2O [cytosol] + Sulfite [periplasm] -> ADP [cytosol] + H+ [cytosol] + Phosphate [cytosol] + Sulfite [cytosol] | several | - | k141_42_5 or k141_8_8 | -
Sulfate transport via sodium symport | Sodium [periplasm] + Sulfate [periplasm] -> Sodium [cytosol] + Sulfate [cytosol] | several | - | k141_20_37 | -
Spermidine transport via ABC system (periplasm) | ATP [cytosol] + H2O [cytosol] + Spermidine [periplasm] -> ADP [cytosol] + H+ [cytosol] + Phosphate [cytosol] + Spermidine [cytosol] | several | 3.6.3.31 | k141_3_13 or (k141_3_13 and k141_3_14) or (k141_3_13 and k141_3_14 and k141_3_15) | -
Sucrose transport via PEP:Pyr  (periplasm) | Phosphoenolpyruvate [cytosol] + Sucrose [periplasm] -> Pyruvate [cytosol] + Sucrose 6-phosphate [cytosol] | several | - | k141_15_98 | -
D-tartrate transport via proton symport (3 H) (periplasm) | 3 H+ [periplasm] + D-tartrate [periplasm] -> 3 H+ [cytosol] + D-tartrate [cytosol] | several | - | k141_43_87 | -
Thymidine transport in via proton symport (periplasm) | H+ [periplasm] + Thymidine [periplasm] -> H+ [cytosol] + Thymidine [cytosol] | several | - | k141_12_7 | -
L-threonine transport via ABC system (periplasm) | ATP [cytosol] + H2O [cytosol] + L-Threonine [periplasm] -> ADP [cytosol] + H+ [cytosol] + Phosphate [cytosol] + L-Threonine [cytosol] | several | - | k141_8_6 or (k141_49_77 and k141_8_6) | -
Trinitrotoluene transport via diffusion  periplasm to cytosol  irreversible | 2 4 6 Trinitrotoluene [periplasm] -> 2 4 6 Trinitrotoluene [cytosol] | several | - | - | -
Toluene transport via diffusion | Toluene [periplasm] -> Toluene [cytosol] | several | - | - | -
Trehalose transport via PEP:Pyr PTS (periplasm) | Phosphoenolpyruvate [cytosol] + Trehalose [periplasm] -> Pyruvate [cytosol] + Alpha,alpha'-Trehalose 6-phosphate [cytosol] | several | 2.7.1.69 | k141_15_98 | -
Tetracycline transport | H+ [periplasm] + Tetracycline [periplasm] -> H+ [cytosol] + Tetracycline [cytosol] | several | - | - | -
Uracil transport in via proton symport (periplasm) | H+ [periplasm] + Uracil [periplasm] -> H+ [cytosol] + Uracil [cytosol] | several | - | k141_15_58 or k141_31_182 | -
Urea transport via facilitate diffusion (periplasm) | Urea [periplasm] <-> Urea [cytosol] | several | - | k141_44_29 or k141_49_480 | -
Uridine transport in via proton symport (periplasm) | H+ [periplasm] + Uridine [periplasm] -> H+ [cytosol] + Uridine [cytosol] | several | - | k141_12_7 | -
L-valine transport via ABC system (periplasm) | ATP [cytosol] + H2O [cytosol] + L-Valine [periplasm] -> ADP [cytosol] + H+ [cytosol] + Phosphate [cytosol] + L-Valine [cytosol] | several | - | k141_41_71 or k141_8_6 or (k141_49_77 and k141_8_6) | -
Xanthine transport in via proton symport (periplasm) | H+ [periplasm] + Xanthine [periplasm] -> H+ [cytosol] + Xanthine [cytosol] | several | - | k141_15_58 or k141_31_182 | -
Xanthine reversible transport (periplasm) | Xanthine [periplasm] <-> Xanthine [cytosol] | several | - | - | -
Xanthosine transport via proton symport (periplasm) | H+ [periplasm] + Xanthosine [periplasm] -> H+ [cytosol] + Xanthosine [cytosol] | several | - | k141_12_7 | -
D-xylose transport in via proton symport (periplasm) | H+ [periplasm] + D-Xylose [periplasm] -> H+ [cytosol] + D-Xylose [cytosol] | several | - | k141_26_182 or k141_31_123 | -
Zinc transport out via antiport (periplasm) | H+ [periplasm] + Potassium [periplasm] + Zinc [cytosol] -> H+ [cytosol] + Potassium [cytosol] + Zinc [periplasm] | several | - | k141_18_15 or (k141_18_14 and k141_18_15) | -
Autoinducer-2 ABC transporter | ATP [cytosol] + H2O [cytosol] + (2R,4S)-2-methyl-2,3,3,4-tetrahydroxytetrahydrofuran [periplasm] -> ADP [cytosol] + H+ [cytosol] + (2R,4S)-2-methyl-2,3,3,4-tetrahydroxytetrahydrofuran [cytosol] + Phosphate [cytosol] | several | - | k141_49_77 | -
Quorum signal AI-2 exporter | (2R,4S)-2-methyl-2,3,3,4-tetrahydroxytetrahydrofuran [cytosol] -> (2R,4S)-2-methyl-2,3,3,4-tetrahydroxytetrahydrofuran [periplasm] | several | - | - | -
L-arabinose transport via ABC system (periplasm) | L-Arabinose [periplasm] + ATP [cytosol] + H2O [cytosol] -> ADP [cytosol] + L-Arabinose [cytosol] + H+ [cytosol] + Phosphate [cytosol] | several | 3.6.3.17 | k141_18_165 | -
L-arabinose transport via proton antiport (periplasm) | L-Arabinose [cytosol] + H+ [periplasm] -> L-Arabinose [periplasm] + H+ [cytosol] | several | - | k141_44_77 | -
L-arabinose transport via proton symport (periplasm) | L-Arabinose [periplasm] + H+ [periplasm] -> L-Arabinose [cytosol] + H+ [cytosol] | several | - | k141_31_123 | -
Arsenate reversible transport via symport (periplasm) | Arsenate [periplasm] + H+ [periplasm] -> Arsenate [cytosol] + H+ [cytosol] | several | - | k141_22_14 | -
Arsenate transporter via sodium antiport (periplasm) | Arsenate [cytosol] + Sodium [periplasm] -> Arsenate [periplasm] + Sodium [cytosol] | several | - | - | -
D-carnitine transport via ABC system (periplasm) | ATP [cytosol] + D-Carnitine [periplasm] + H2O [cytosol] -> ADP [cytosol] + D-Carnitine [cytosol] + H+ [cytosol] + Phosphate [cytosol] | several | - | k141_10_51 and k141_10_52 | -
L-carnitine/D-carnitine antiporter (periplasm) | D-Carnitine [cytosol] + L-Carnitine [periplasm] -> D-Carnitine [periplasm] + L-Carnitine [cytosol] | several | - | - | -
Chromate transport via ABC system (periplasm) | ATP [cytosol] + Chromate [periplasm] + H2O [cytosol] -> ADP [cytosol] + Chromate [cytosol] + H+ [cytosol] + Phosphate [cytosol] | several | - | k141_42_5 or k141_8_8 | -
Chromate transport out via proton antiport (cytoplasm to periplasm) | Chromate [cytosol] + H+ [periplasm] -> Chromate [periplasm] + H+ [cytosol] | several | - | k141_10_64 and k141_43_190 | -
L-cysteine export via ABC system (cytoplasm to periplasm) | ATP [cytosol] + L-Cysteine [cytosol] + H2O [cytosol] -> ADP [cytosol] + L-Cysteine [periplasm] + H+ [cytosol] + Phosphate [cytosol] | several | 3.6.3.21 | k141_36_81 or k141_36_82 or (k141_26_127 and k141_36_81) | -
L-cysteine uptake via ABC system (periplasm) | ATP [cytosol] + L-Cysteine [periplasm] + H2O [cytosol] -> ADP [cytosol] + L-Cysteine [cytosol] + H+ [cytosol] + Phosphate [cytosol] | several | 3.6.3.21 | k141_35_371 | -
D-arabinose transport via ABC system (periplasm) | D Arabinose [periplasm] + ATP [cytosol] + H2O [cytosol] -> ADP [cytosol] + D Arabinose [cytosol] + H+ [cytosol] + Phosphate [cytosol] | several | - | k141_18_165 | -
D-arabinose transport via proton antiport (periplasm) | D Arabinose [cytosol] + H+ [periplasm] -> D Arabinose [periplasm] + H+ [cytosol] | several | - | k141_44_77 | -
D-arabinose transport via proton symport (periplasm) | D Arabinose [periplasm] + H+ [periplasm] -> D Arabinose [cytosol] + H+ [cytosol] | several | - | k141_31_123 | -
Iron (II) transport via ABC system (GTP) (periplasm) | Fe2+ [periplasm] + GTP [cytosol] + H2O [cytosol] -> Fe2+ [cytosol] + GDP [cytosol] + H+ [cytosol] + Phosphate [cytosol] | several | - | k141_4_44 | -
Iron(II) transport out via antiport (periplasm) | Fe2+ [cytosol] + H+ [periplasm] + Potassium [periplasm] -> Fe2+ [periplasm] + H+ [cytosol] + Potassium [cytosol] | several | - | k141_18_15 or (k141_18_14 and k141_18_15) | -
Glycine betaine transport via ABC system (periplasm) | ATP [cytosol] + Glycine betaine [periplasm] + H2O [cytosol] -> ADP [cytosol] + Glycine betaine [cytosol] + H+ [cytosol] + Phosphate [cytosol] | several | - | k141_10_51 or k141_42_5 or (k141_10_51 and k141_10_52) or (k141_10_51 and k141_10_52 and k141_10_53) | -
Glycine betaine transport via proton antiport (periplasm) | Glycine betaine [cytosol] + H+ [periplasm] -> Glycine betaine [periplasm] + H+ [cytosol] | several | - | - | -
L-lysine transport via ABC system (periplasm) | ATP [cytosol] + H2O [cytosol] + L-Lysine [periplasm] -> ADP [cytosol] + H+ [cytosol] + L-Lysine [cytosol] + Phosphate [cytosol] | several | 3.6.3.21 | k141_11_21 or k141_35_371 or k141_41_71 | -
L-lysine transport out via proton antiport (cytoplasm to periplasm) | H+ [periplasm] + L-Lysine [cytosol] -> H+ [cytosol] + L-Lysine [periplasm] | several | - | k141_15_28 | -
Melibiose transport in via symport (periplasm) | H+ [periplasm] + Melibiose [periplasm] -> H+ [cytosol] + Melibiose [cytosol] | several | - | - | -
Melibiose transport in via antiport (periplasm) | H+ [periplasm] + Melibiose [cytosol] -> H+ [cytosol] + Melibiose [periplasm] | several | - | k141_44_77 | -
Manganese transport in via permease (no H+) | Manganese [cytosol] -> Manganese [periplasm] | several | - | k141_37_175 | -
Manganese (Mn+2) transport in via proton symport (periplasm) | H+ [periplasm] + Manganese [periplasm] -> H+ [cytosol] + Manganese [cytosol] | several | - | k141_15_112 or k141_18_82 | -
Protoheme transport via ABC system  periplasm to cytosol | ATP [cytosol] + H2O [cytosol] + Protoheme [periplasm] -> ADP [cytosol] + H+ [cytosol] + Protoheme [cytosol] + Phosphate [cytosol] | several | - | k141_18_81 and k141_49_148 | -
Protoheme transport via ABC system (periplasm) | ATP [cytosol] + H2O [cytosol] + Protoheme [cytosol] -> ADP [cytosol] + H+ [cytosol] + Protoheme [periplasm] + Phosphate [cytosol] | several | 3.6.3.41 | k141_4_7 | -